COA SYNTHESIS in Segatella copri DSM 18205
Subsystem of Prevotella copri CB7, DSM 18205 (cgj-tang/MAMBO_MCMC_run), a genome-scale metabolic model of Segatella copri DSM 18205. It holds 3 reactions and 6 genes.
The model file names no subsystems; reactions are grouped by the subsystem or pathway that their identifiers have in BiGG, VMH, KEGG or MetaCyc, so a group may be only a fragment of its pathway.

1. 2 dehydropantoate 2 reductase, EC 1.1.1.169
   2-Dehydropantoate + H+ + NADPH <-> NADP+ + (R)-Pantoate  (cytosol)
   Genes: 0000000.0.peg.1331 or 0000000.0.peg.3673

2. Phosphopantetheine adenylyltransferase (EC 2.7.7.3)
   ATP + H+ + Pantetheine 4'-phosphate -> Dephospho-CoA + Diphosphate  (cytosol)
   Genes: 0000000.0.peg.4994 or 0000000.0.peg.917

3. (R)-4-Phosphopantothenate:L-cysteine ligase EC:6.3.2.5
   D-4'-Phosphopantothenate + CTP + L-cysteine -> N-((R)-4-Phosphopantothenoyl)-L-cysteine + CMP + H+ + Diphosphate  (cytosol)
   Genes: 0000000.0.peg.2169 or 0000000.0.peg.2995